Murein Biosynthesis in an organism or community that the file does not name
Subsystem of iCW773_rgly (kaistsystemsbiology/MEResource), a genome-scale metabolic model of an organism or community that the file does not name. It holds 8 reactions and 6 genes.
The model file names no subsystems; reactions are grouped by the subsystem or pathway that their identifiers have in BiGG, VMH, KEGG or MetaCyc, so a group may be only a fragment of its pathway.

reaction | equation | compartment | EC | gene rule | PMID
MDDCP3pp: murein D,D-carboxypeptidase (murein5p5p) | H2O + two linked disacharide pentapeptide murein units (uncrosslinked, middle of chain) → D-Alanine + two linked disacharide pentapeptide and tetrapeptide murein units (uncrosslinked, middle of chain) | cytoplasm | 3.4.16.4 | cg0782 and cg2987 | -
MDDCP4pp: murein D,D-carboxypeptidase (murein5p4p) | H2O + two linked disacharide pentapeptide and tetrapeptide murein units (uncrosslinked, middle of chain) → D-Alanine + two linked disacharide tetrapeptide murein units (uncrosslinked, middle of chain) | cytoplasm | 3.4.16.4 | cg0782 and cg2987 | -
MDDCP5pp: murein D,D-carboxypeptidase (murein5p3p) | H2O + two linked disacharide pentapeptide and tripeptide murein units (uncrosslinked, middle of chain) → D-Alanine + two linked disacharide tetrapeptide and tripeptide murein units (uncrosslinked, middle of chain) | cytoplasm | 3.4.16.4 | cg0782 and cg2987 | -
MCTP1App: murein crosslinking transpeptidase 1A:(A2pm->D-ala) | two linked disacharide pentapeptide murein units (uncrosslinked, middle of chain) → D-Alanine + Two disacharide linked murein units, pentapeptide crosslinked tetrapeptide (A2pm->D-ala) (middle of chain) | cytoplasm | - | cg3313 | -
MCTP1Bpp: murein crosslinking transpeptidase 1B:(A2pm->A2pm) | two linked disacharide pentapeptide murein units (uncrosslinked, middle of chain) → D-Alanyl-D-alanine + Two disacharide linked murein units, pentapeptide corsslinked tripeptide (A2pm->A2pm) (middle of chain) | cytoplasm | - | cg3313 | -
MCTP2App: murein crosslinking transpeptidase 1A:(A2pm->D-ala) | Three linked disacharide pentapeptide murein units (uncrosslinked, middle of chain) → 2 D-Alanine + Three disacharide linked murein units (pentapeptide crosslinked tetrapeptide (A2pm->D-ala) tetrapeptide corsslinked tetrapeptide (A2pm->D-ala)) (middle of chain) | cytoplasm | - | cg3313 | -
MPTG: murein polymerizing transglycosylase | 2 Undecaprenyl-diphospho-N-acetylmuramoyl-(N-acetylglucosamine)-L-ala-D-glu-meso-2,6-diaminopimeloyl-D-ala-D-ala [cytoplasm] → 2 H+ [cytoplasm] + two linked disacharide pentapeptide murein units (uncrosslinked, middle of chain) [extracellular] + 2 Undecaprenyl diphosphate [cytoplasm] | several | - | cg3313 or cg0394 or cg0396 or cg0419 | -
MPTG2: murein polymerizing transglycosylase 2 (three linked units) | two linked disacharide pentapeptide murein units (uncrosslinked, middle of chain) [extracellular] + Undecaprenyl-diphospho-N-acetylmuramoyl-(N-acetylglucosamine)-L-ala-D-glu-meso-2,6-diaminopimeloyl-D-ala-D-ala [cytoplasm] → H+ [cytoplasm] + Three linked disacharide pentapeptide murein units (uncrosslinked, middle of chain) [extracellular] + Undecaprenyl diphosphate [cytoplasm] | several | - | cg3313 or cg0394 or cg0396 or cg0419 | -